Taurine and hypotaurine metabolism in Rhodotorula toruloides NP11
Subsystem of Rhodosporidium toruloides-GEM_v1.3.0 (ranaabarghout/kinGEMs), a genome-scale metabolic model of Rhodotorula toruloides NP11. It holds 3 reactions and 3 genes.
The model file names no subsystems; reactions are grouped by the subsystem or pathway that their identifiers have in BiGG, VMH, KEGG or MetaCyc, so a group may be only a fragment of its pathway.

- glutathione + L-alanine -> L-cysteinylglycine + L-gamma-glutamyl-L-alanine in the cytoplasm. g-glutamyltransferase (EC 2.3.2.2, 3.4.19.13), encoded by RHTO_07703. Included by getModelFromHomology
- H+ + L-glutamate -> CO2 + gamma-aminobutyrate in the cytoplasm. glutamate decarboxylase (EC 4.1.1.15), encoded by RHTO_01440. Included by getModelFromHomology
- H2O + L-glutamate + NAD -> 2-oxoglutarate + ammonium + H+ + NADH in the cytoplasm. glutamate dehydrogenase (NAD) (EC 1.4.1.2), encoded by RHTO_07718. Included by getModelFromHomology